Organism: Rattus norvegicus
Category: Metabolic
Propagated by homology from PW020801

## Description
A triglyceride (TG, triacylglycerol, TAG, or triacylglyceride) is an ester derived from glycerol and three fatty acids. Triglycerides are the main constituents of body fat in humans and other animals, as well as vegetable fat. They are also present in the blood to enable the bidirectional transference of adipose fat and blood glucose from the liver, and are a major component of human skin oils. (Wikipedia) De novo biosynthesis of triglycerides is also known as the phosphatidic acid pathway, and it is mainly associated with the liver and adipose tissue. All membrane-localized enzymes are coloured dark green in the image. First, dihydroxyacetone phosphate (or glycerone phosphate) from glycolysis is used by the cytosolic enzyme glycerol-3-phosphate dehydrogenase [NAD(+)] to synthesize sn-glycerol 3-phosphate. Second, the mitochondrial outer membrane enzyme glycerol-3-phosphate acyltransferase esterifies an acyl-group to the sn-1 position of sn-glycerol 3-phosphate to form 1-acyl-sn-glycerol 3-phosphate (lysophosphatidic acid or LPA). The next three steps are localized to the endoplasmic reticulum membrane. The enzyme 1-acyl-sn-glycerol-3-phosphate acyltransferase converts LPA into phosphatidic acid (1,2-diacyl-sn-glycerol 3-phosphate) by esterifying an acyl-group to the sn-2 position of the glycerol backbone. Next, magnesium-dependent phosphatidate phosphatase catalyzes the conversion of phosphatidic acid into diacylglycerol. Last, the enzyme diacylglycerol O-acyltransferase synthesizes triacylglycerol from diacylglycerol and a fatty acyl-CoA.

## Proteins
Glycerol-3-phosphate dehydrogenase [NAD(+)], cytoplasmic (Gpd1, Q5I0F4)

## Metabolites
Coenzyme A; DG(22:0/22:5(4Z,7Z,10Z,13Z,16Z)/0:0); Dihydroxyacetone phosphate; Docosanoyl-CoA; Erucoyl-CoA; Glycerol 3-phosphate; Hydrogen Ion; LysoPA(22:0/0:0); NAD; NADH; Osbondoyl-CoA; PA(22:0/22:5(4Z,7Z,10Z,13Z,16Z)); Phosphate; TG(22:0/22:5(4Z,7Z,10Z,13Z,16Z)/22:1(13Z)); Water

## Reactions among these elements
1. Dihydroxyacetone phosphate + NADH => Glycerol 3-phosphate + NAD; catalyst: Glycerol-3-phosphate dehydrogenase [NAD(+)], cytoplasmic
2. Docosanoyl-CoA + Glycerol 3-phosphate => Coenzyme A + LysoPA(22:0/0:0); catalyst: Glycerol-3-phosphate acyltransferase (Gpat2)
3. LysoPA(22:0/0:0) + Osbondoyl-CoA => Coenzyme A + PA(22:0/22:5(4Z,7Z,10Z,13Z,16Z)); catalyst: 1-Acyl-sn-glycerol-3-phosphate acyltransferase
4. PA(22:0/22:5(4Z,7Z,10Z,13Z,16Z)) + Water => DG(22:0/22:5(4Z,7Z,10Z,13Z,16Z)/0:0) + Phosphate; catalyst: Phosphatidate phosphatase
5. DG(22:0/22:5(4Z,7Z,10Z,13Z,16Z)/0:0) + Erucoyl-CoA => TG(22:0/22:5(4Z,7Z,10Z,13Z,16Z)/22:1(13Z)) + Coenzyme A; catalyst: Diacylglycerol O-acyltransferase

Pathway: De Novo Triacylglycerol Biosynthesis TG(22:0/22:5(4Z,7Z,10Z,13Z,16Z)/22:1(13Z)) (PW171425)